Lactobacillus delbrueckii subsp. lactis DSM 20072 (Tjmoutinho/Lactobacillus): Geraniol degradation
Organism: Lactobacillus delbrueckii subsp. lactis DSM 20072
3 reactions and 1 gene.
The model file names no subsystems; reactions are grouped by the subsystem or pathway that their identifiers have in BiGG, VMH, KEGG or MetaCyc, so a group may be only a fragment of its pathway.

1. rxn07875, EC 1.2.1.-, 1.2.1.86
   H2O + NAD + Geranial ⇌ NADH + 2 H+ + Geranic acid  (cytosol)
   Genes: 888027_._3_._peg_._314

2. rxn07876, EC 1.2.1.-
   H2O + NAD + (R)-(+)-Citronellal ⇌ NADH + 2 H+ + Citronellate  (cytosol)
   Genes: 888027_._3_._peg_._314

3. rxn07885, EC 1.2.1.-
   H2O + NAD + (S)-(-)-Citronellal ⇌ NADH + 2 H+ + Citronellate  (cytosol)
   Genes: 888027_._3_._peg_._314